264.27 (emmamglass/PATHGENN): Lipoic acid metabolism
Organism: Francisella tularensis subsp. novicida
3 reactions and 2 genes.
The model file names no subsystems; reactions are grouped by the subsystem or pathway that their identifiers have in BiGG, VMH, KEGG or MetaCyc, so a group may be only a fragment of its pathway.
Gene identifiers with a prefix, such as ftd:AS84_1531, appear to be sequence matches in KEGG and can belong to other species.

- (R)-Lipoic acid + ATP → PPi + Lipoyl-AMP in the cytosol. ATP:lipoate adenylyltransferase (EC 2.7.7.63), encoded by ftd:AS84_1531.
- Lipoyl-AMP + Apoprotein ⇌ AMP + Protein N6-(lipoyl)lysine + 2 H+ in the cytosol. rxn07585 (EC 2.7.7.63), encoded by ftd:AS84_1531.
- Apoprotein + Octanoyl-ACP ⇌ Protein N6-(octanoyl)lysine + H+ + ACP in the cytosol. octanoyl-[acp]:protein N6-octanoyltransferase (EC 2.3.1.181), encoded by fcf:FNFX1_0939.